De Novo Triacylglycerol Biosynthesis TG(15:0/18:2(9Z,12Z)/22:6(4Z,7Z,10Z,13Z,16Z,19Z)) (SMP0073658, PW074674)

Organism: Bos taurus
Category: Metabolic

Steps:
1. NADH + Dihydroxyacetone phosphate + Hydrogen Ion => NAD + Glycerol 3-phosphate; catalysed by Glycerol-3-phosphate dehydrogenase [NAD(+)], cytoplasmic (GPD1)
2. Pentadecanoyl-CoA + Glycerol 3-phosphate => Coenzyme A + LPA(15:0/0:0); catalysed by Dihydroxyacetone phosphate acyltransferase (GNPAT)
3. Transport: LPA(15:0/0:0) [Mitochondrial Outer Membrane] => LPA(15:0/0:0) [Endoplasmic Reticulum Membrane]
4. Linoleoyl-CoA + LPA(15:0/0:0) => Coenzyme A + PA(15:0/18:2(9Z,12Z)); catalysed by 1-acyl-sn-glycerol-3-phosphate acyltransferase alpha (AGPAT1)
5. Water + PA(15:0/18:2(9Z,12Z)) => DG(15:0/18:2(9Z,12Z)/0:0) + Phosphate; catalysed by Lipin 1 (LPIN1)
6. Docosahexaenoyl-CoA + DG(15:0/18:2(9Z,12Z)/0:0) => Coenzyme A + TG(15:0/18:2(9Z,12Z)/22:6(4Z,7Z,10Z,13Z,16Z,19Z)); catalysed by Diacylglycerol O-acyltransferase 1 (DGAT1)

Linked pathways:
Glycolysis via Dihydroxyacetone phosphate

Proteins:
Glycerol-3-phosphate dehydrogenase [NAD(+)], cytoplasmic (GPD1, Q5EA88); Dihydroxyacetone phosphate acyltransferase (GNPAT, A4IF87); Lipin 1 (LPIN1, E1BPE8); Diacylglycerol O-acyltransferase 1 (DGAT1, Q8MK44); 1-acyl-sn-glycerol-3-phosphate acyltransferase alpha (AGPAT1, Q95JH2)

Metabolites:
Coenzyme A; DG(15:0/18:2(9Z,12Z)/0:0); Dihydroxyacetone phosphate; Docosahexaenoyl-CoA; Glycerol 3-phosphate; Hydrogen Ion; LPA(15:0/0:0); Linoleoyl-CoA; NAD; NADH; PA(15:0/18:2(9Z,12Z)); Pentadecanoyl-CoA; Phosphate; TG(15:0/18:2(9Z,12Z)/22:6(4Z,7Z,10Z,13Z,16Z,19Z)); Water

Description:
A triglyceride (TG, triacylglycerol, TAG, or triacylglyceride) is an ester derived from glycerol and three fatty acids. Triglycerides are the main constituents of body fat in humans and other animals, as well as vegetable fat. They are also present in the blood to enable the bidirectional transference of adipose fat and blood glucose from the liver, and are a major component of human skin oils (Wikipedia). De novo biosynthesis of triglycerides is also known as the phosphatidic acid pathway, and it is mainly associated with the liver and adipose tissue. All membrane-localized enzymes are coloured dark green in the image. First, dihydroxyacetone phosphate (or glycerone phosphate) from glycolysis is used by the cytosolic enzyme glycerol-3-phosphate dehydrogenase [NAD(+)] to synthesize sn-glycerol 3-phosphate. Second, the mitochondrial outer membrane enzyme glycerol-3-phosphate acyltransferase esterifies an acyl-group to the sn-1 position of sn-glycerol 3-phosphate to form 1-acyl-sn-glycerol 3-phosphate (lysophosphatidic acid or LPA). The next three steps are localized to the endoplasmic reticulum membrane. The enzyme 1-acyl-sn-glycerol-3-phosphate acyltransferase converts LPA into phosphatidic acid (1,2-diacyl-sn-glycerol 3-phosphate) by esterifying an acyl-group to the sn-2 position of the glycerol backbone. Next, magnesium-dependent phosphatidate phosphatase catalyzes the conversion of phosphatidic acid into diacylglycerol. Last, the enzyme diacylglycerol O-acyltransferase synthesizes triacylglycerol from diacylglycerol and a fatty acyl-CoA.